One subsystem of 1496.6007.PATRIC.KEGGprot.bhi (csbl/cdifficile_diet_interactions), a genome-scale metabolic model of an organism or community that the file does not name: 22 reactions and 15 genes.
The model file names no subsystems; reactions are grouped by the subsystem or pathway that their identifiers have in BiGG, VMH, KEGG or MetaCyc, so a group may be only a fragment of its pathway.
Identifiers like cdf:CD630_19370 are KEGG genes, often of other species, which seem to stand in for this genome's matching genes.

1. ACCOACr, EC 6.4.1.2
   ATP + Acetyl-CoA + H2CO3 => Malonyl-CoA + ADP + Phosphate + H+  (cytosol)
   Genes: cdf:CD630_19370 or cdf:CD630_19390 or cdf:CD630_19380 or cdf:CD630_19360

2. 3-Oxo-Dodecanoyl-[Acyl-Carrier Protein] Reductase, EC 1.1.1.100, 2.3.1.85, 2.3.1.86
   D-3-Hydroxydodecanoyl-[acp] + NADP <=> 3-oxododecanoyl-acp + NADPH  (cytosol)
   Genes: dwd:DSCW_59070 or cdf:CD630_11820 or cdf:CD630_25770 or bhy:BHWA1_00910

3. 3-oxo-dodecanoyl-[acyl-carrier protein] synthase, EC 2.3.1.179, 2.3.1.180, 2.3.1.41
   Decanoyl-ACP + Malonyl-acyl-carrierprotein- <=> CO2 + 3-oxododecanoyl-acp + ACP  (cytosol)
   Genes: cdf:CD630_11840

4. 3-oxo-hexanoyl-[acyl-carrier protein] synthase, EC 2.3.1.179, 2.3.1.180, 2.3.1.41
   Butyryl-ACP + Malonyl-acyl-carrierprotein- <=> CO2 + 3-Oxohexanoyl-[acp] + ACP  (cytosol)
   Genes: cdf:CD630_11840

5. 3-Hydroxyhexanoyl-[Acyl-Carrier Protein] Reductase, EC 1.1.1.100, 2.3.1.85, 2.3.1.86
   D-3-Hydroxyhexanoyl-[acp] + NADP <=> 3-Oxohexanoyl-[acp] + NADPH  (cytosol)
   Genes: dwd:DSCW_59070 or cdf:CD630_11820 or cdf:CD630_25770 or bhy:BHWA1_00910

6. 3-oxo-decanoyl-[acyl-carrier protein] synthase, EC 2.3.1.179, 2.3.1.180, 2.3.1.41
   Octanoyl-ACP + Malonyl-acyl-carrierprotein- <=> 3-oxodecanoyl-acp + CO2 + ACP  (cytosol)
   Genes: cdf:CD630_11840

7. Beta-Ketoacyl-Acp Synthetase, EC 2.3.1.179, 2.3.1.180, 2.3.1.41
   Dodecanoyl-ACP + Malonyl-acyl-carrierprotein- <=> CO2 + 3-oxotetradecanoyl-acp + ACP  (cytosol)
   Genes: cdf:CD630_11840

8. 3-Oxo-Meristoyl-[Acyl-Carrier Protein] Reductase, EC 1.1.1.100, 2.3.1.85, 2.3.1.86
   HMA + NADP <=> 3-oxotetradecanoyl-acp + NADPH  (cytosol)
   Genes: dwd:DSCW_59070 or cdf:CD630_11820 or cdf:CD630_25770 or bhy:BHWA1_00910

9. 3-oxo-octanoyl-[acyl-carrier protein] synthase, EC 2.3.1.179, 2.3.1.180, 2.3.1.41
   H+ + Hexanoyl-ACP + Malonyl-acyl-carrierprotein- <=> 3-oxooctanoyl-acp + CO2 + ACP  (cytosol)
   Genes: cdf:CD630_11840

10. Acetoacetyl-[Acyl-Carrier Protein] Synthase, EC 2.3.1.179, 2.3.1.180, 2.3.1.41
   Acetyl-ACP + Malonyl-acyl-carrierprotein- <=> Acetoacetyl-ACP + CO2 + ACP  (cytosol)
   Genes: cdf:CD630_11840

11. 3-Oxoacyl-[Acyl-Carrier-Protein] Synthase Homolog, EC 2.3.1.-, 2.3.1.179, 2.3.1.41
   hexadecanoyl-acp + H+ + Malonyl-acyl-carrierprotein- <=> 3-Oxostearoyl-[acp] + CO2 + ACP  (cytosol)
   Genes: cdf:CD630_11840

12. Trans Dodec-2-Enoyl-[Acp] Reductase, EC 1.3.1.9, 2.3.1.86
   Dodecanoyl-ACP + NAD <=> (2E)-Dodecenoyl-[acp] + NADH + 2 H+  (cytosol)
   Genes: cdf:CD630_11800

13. Fatty-Acid Synthase, EC 2.3.1.85, 2.3.1.86, 4.2.1.58
   D-3-Hydroxydodecanoyl-[acp] <=> H2O + (2E)-Dodecenoyl-[acp]  (cytosol)
   Genes: cdf:CD630_01280

14. Trans Oct-2-Enoyl-[Acp] Reductase, EC 1.3.1.9, 2.3.1.86
   Octanoyl-ACP + NAD <=> (2E)-Octenoyl-[acp] + NADH + H+  (cytosol)
   Genes: cdf:CD630_11800

15. Fatty-Acid Synthase, EC 2.3.1.85, 2.3.1.86, 4.2.1.58
   (R)-3-Hydroxyoctanoyl-[acyl-carrier protein] <=> H2O + (2E)-Octenoyl-[acp]  (cytosol)
   Genes: cdf:CD630_01280

16. Trans Hex-2-Enoyl-[Acp]-Reductase, EC 1.3.1.9, 2.3.1.86
   Hexanoyl-ACP + NAD <=> (2E)-Hexenoyl-[acp] + NADH + H+  (cytosol)
   Genes: cdf:CD630_11800

17. Fatty-Acid Synthase, EC 2.3.1.85, 2.3.1.86, 4.2.1.58
   D-3-Hydroxyhexanoyl-[acp] <=> H2O + (2E)-Hexenoyl-[acp]  (cytosol)
   Genes: cdf:CD630_01280

18. Acyl-Coenzyme A Ligase, EC 6.2.1.3
   ATP + CoA + Palmitate => PPi + AMP + H+ + Palmitoyl-CoA  (cytosol)
   Genes: csr:Cspa_c50310 or bgm:CAL15_20670 or cdy:F3K33_18190 or ipo:Ilyop_2170

19. Fatty-Acid Synthase, EC 2.3.1.85, 2.3.1.86, 4.2.1.58
   (R)-3-Hydroxydecanoyl-[acyl-carrier protein] <=> (2E)-Decenoyl-[acp] + H2O + H+  (cytosol)
   Genes: cdf:CD630_01280

20. Crotonoyl-[Acyl-Carrier-Protein] Hydratase, EC 4.2.1.58
   (R)-3-Hydroxybutanoyl-[acyl-carrier protein] <=> But-2-enoyl-[acyl-carrier protein] + H2O  (cytosol)
   Genes: cdf:CD630_01280

21. Fatty-Acid Synthase, EC 2.3.1.85, 2.3.1.86, 4.2.1.59
   HMA <=> (2E)-Tetradecenoyl-[acp] + H2O  (cytosol)
   Genes: cdf:CD630_01280

22. Fatty-Acid Synthase, EC 2.3.1.85, 2.3.1.86, 4.2.1.61
   R-3-hydroxypalmitoyl-acyl-carrierprotein- + 2 H+ <=> (2E)-Hexadecenoyl-[acp] + H2O  (cytosol)
   Genes: cdf:CD630_01280

Subsystem: Fatty acid biosynthesis